One subsystem of 1674828.0 (lanl/friendlyNets), a genome-scale metabolic model of Bacteroidales bacterium Bact_14: 13 reactions and 12 genes.
The model file names no subsystems; reactions are grouped by the subsystem or pathway that their identifiers have in BiGG, VMH, KEGG or MetaCyc, so a group may be only a fragment of its pathway.

1. UDP-glucose:NAD+ 6-oxidoreductase, EC 1.1.1.22
   UDP-glucose + H2O + 2 NAD ⇌ UDPglucuronate + 2 NADH + 3 H+  (cytosol)
   Genes: MDA3822445.1 or MDA3821764.1

2. ATP:D-ribulose 5-phosphotransferase, EC 2.7.1.16, 2.7.1.47
   D-Ribulose + ATP → ADP + H+ + D-Ribulose5-phosphate  (cytosol)
   Genes: MDA3823622.1

3. 5-Dehydro-4-deoxy-D-glucuronate ketol-isomerase, EC 5.3.1.17
   5-Dehydro-4-deoxy-D-glucuronate ⇌ 2,5-Diketo-3-deoxy-D-gluconate  (cytosol)
   Genes: MDA3823512.1

4. 2-Dehydro-3-deoxy-D-gluconate:NAD+ 5-oxidoreductase, EC 1.1.1.125, 1.1.1.127
   2-keto-3-deoxygluconate + NAD ⇌ NADH + H+ + 2,5-Diketo-3-deoxy-D-gluconate  (cytosol)
   Genes: MDA3824285.1

5. L-Arabinose aldose-ketose-isomerase, EC 5.3.1.4
   L-Arabinose ⇌ L-Ribulose  (cytosol)
   Genes: MDA3823620.1

6. ATP:L-ribulose 5-phosphotransferase, EC 2.7.1.16
   ATP + L-Ribulose → ADP + H+ + L-ribulose-5-phosphate  (cytosol)
   Genes: MDA3823622.1

7. L-ribulose-5-phosphate 4-epimerase, EC 5.1.3.4
   L-ribulose-5-phosphate ⇌ D-Xylulose5-phosphate  (cytosol)
   Genes: MDA3823621.1

8. D-Galacturonate aldose-ketose-isomerase, EC 5.3.1.12
   D-Galacturonate ⇌ D-Tagaturonate  (cytosol)
   Genes: MDA3822598.1

9. D-Galacturonate aldose-ketose-isomerase, EC 5.3.1.12
   galacturonate ⇌ D-Tagaturonate  (cytosol)
   Genes: MDA3822598.1

10. ATP:L-xylulose 1-phosphotransferase, EC 2.7.1.5
   L-Lyxulose + ATP → L-Xylulose 1-phosphate + ADP + H+  (cytosol)
   Genes: MDA3823404.1

11. D-Mannonate:NAD+ 5-oxidoreductase, EC 1.1.1.57
   D-Mannonate + NAD ⇌ D-Fructuronate + NADH + H+  (cytosol)
   Genes: MDA3823148.1 or MDA3822601.1

12. D-glucuronate aldose-ketose-isomerase, EC 5.3.1.12
   Glucuronate ⇌ D-Fructuronate  (cytosol)
   Genes: MDA3822598.1

13. L-lyxose aldose-ketose-isomerase, EC 5.3.1.-
   L-Lyxulose ⇌ L-Lyxose  (cytosol)
   Genes: MDA3823335.1

Genes: MDA3822445.1, MDA3821764.1, MDA3823621.1, MDA3823622.1, MDA3823512.1, MDA3823620.1, MDA3824285.1, MDA3822598.1, MDA3823404.1, MDA3823148.1, MDA3822601.1, MDA3823335.1

Subsystem: Pentose and glucuronate interconversions